kegg_model (ArnaudBelcour/kegg2bipartitegraph): Morphine biosynthesis, (S)-reticuline => morphine
Organism: an organism or community that the file does not name
9 reactions and 9 genes.

1. acetyl-CoA:salutaridinol 7-O-acetyltransferase (R04723)
   Acetyl-CoA + Salutaridinol → CoA + 7-O-Acetylsalutaridinol  (cytosol)
   Genes: K13393

2. salutaridinol 7-O-acetate acetate-lyase (thebaine forming) (R04769)
   7-O-Acetylsalutaridinol → Thebaine + Acetate  (cytosol)
   Genes: K01742

3. thebaine,2-oxoglutarate:oxygen oxidoreductase (3-O-demethylating) (R05127)
   Thebaine + 2-Oxoglutarate + Oxygen → Oripavine + Formaldehyde + Succinate + CO2  (cytosol)
   Genes: K14975

4. oripavine,2-oxoglutarate:oxygen oxidoreductase (6-O-demethylating) (R03698)
   Oripavine + 2-Oxoglutarate + Oxygen → Morphinone + Formaldehyde + Succinate + CO2  (cytosol)
   Genes: K14976

5. (S)-reticuline,[reduced NADPH---hemoprotein reductase]:oxygen 1,2-oxidoreductase (R03833)
   (S)-Reticuline + [Reduced NADPH---hemoprotein reductase] + Oxygen → 1,2-Dehydroreticuline + [Oxidized NADPH---hemoprotein reductase] + 2 H2O  (cytosol)
   Genes: K22093

6. (R)-reticuline:NADP+ oxidoreductase (R04695)
   (R)-Reticuline + NADP+ → 1,2-Dehydroreticuline + NADPH  (cytosol)
   Genes: K22093

7. (R)-reticuline,[reduced NADPH---hemoprotein reductase]:oxygen oxidoreductase (C-C phenol-coupling) (R04696)
   (R)-Reticuline + [Reduced NADPH---hemoprotein reductase] + Oxygen → Salutaridine + [Oxidized NADPH---hemoprotein reductase] + 2 H2O  (cytosol)
   Genes: K13391

8. morphine:NAD(P)+ 6-oxidoreductase (R03592)
   Morphine + NADP+ → Morphinone + NADPH + H+  (cytosol)
   Genes: K03378 or K13394

9. salutaridinol:NADP+ 7-oxidoreductase (R04697)
   Salutaridinol + NADP+ → Salutaridine + NADPH + H+  (cytosol)
   Genes: K13392